One subsystem of 699036.5.PATRIC.KEGGprot.bhi (csbl/cdifficile_diet_interactions), a genome-scale metabolic model of an organism or community that the file does not name: 4 reactions and 1 gene.
The model file names no subsystems; reactions are grouped by the subsystem or pathway that their identifiers have in BiGG, VMH, KEGG or MetaCyc, so a group may be only a fragment of its pathway.
Gene identifiers with a prefix, such as micb:MicB006_2476, appear to be sequence matches in KEGG and can belong to other species.

- Glycochenodeoxycholate + H2O <=> Chenodiol + Glycine in the cytosol. Glycochenodeoxycholate amidohydrolase (EC 3.5.1.24), encoded by micb:MicB006_2476.
- Glycocholate + H2O <=> Cholate + Glycine in the cytosol. Glycocholate amidohydrolase (EC 3.5.1.24), encoded by micb:MicB006_2476.
- Taurocholate + H2O <=> Taurine + Cholate in the cytosol. Taurocholate amidohydrolase (EC 3.5.1.24), encoded by micb:MicB006_2476.
- Taurochenodeoxycholate + H2O <=> Taurine + Chenodiol in the cytosol. chenodeoxycholoyltaurine amidohydrolase (EC 3.5.1.24, 3.5.1.74), encoded by micb:MicB006_2476.

Subsystem: Primary bile acid biosynthesis